One subsystem of AGORA2 Prevotella pleuritidis JCM 14110, a genome-scale metabolic model of Prevotella pleuritidis JCM 14110, version 2.01: 11 reactions and 12 genes.
Reactions are grouped by the subsystem they have in other AGORA2 strains.

1. succinate dehyrdogenase, EC 1.3.99.1
   FADH2 + Ubiquinone-8 ⇌ FAD + Ubiquinol-8  (cytoplasm)
   Genes: JCM14110_RS01865 and JCM14110_RS01860

2. fumarate reductase, EC 1.3.99.1
   Fumarate + Menaquinol 8 → Menaquinone 8 + Succinate  (cytoplasm)
   Genes: JCM14110_RS01865 or (JCM14110_RS01865 and JCM14110_RS01860)

3. succinate dehydrogenase, EC 1.3.5.2
   FAD + Succinate ⇌ FADH2 + Fumarate  (cytoplasm)
   Genes: JCM14110_RS01860 and JCM14110_RS01865 and unknown gene

4. fumarate reductase, EC 1.3.99.1
   2-Demethylmenaquinol 8 + Fumarate → 2-Demethylmenaquinone 8 + Succinate  (cytoplasm)
   Genes: JCM14110_RS01865 or (JCM14110_RS01865 and JCM14110_RS01860)

5. succinate dehydrogenase (irreversible), EC 1.3.5.2
   Ubiquinone-8 + Succinate → Fumarate + Ubiquinol-8  (cytoplasm)
   Genes: JCM14110_RS01865 or (JCM14110_RS01860 and JCM14110_RS01865)

6. fumarate reductase, EC 1.3.99.1
   Fumarate + Ubiquinol-8 → Ubiquinone-8 + Succinate  (cytoplasm)

7. succinyl-CoA synthetase (ADP-forming), EC 6.2.1.5
   ATP + CoA + Succinate ⇌ ADP + phosphate + Succinyl-CoA  (cytoplasm)
   Genes: JCM14110_RS11175 and JCM14110_RS01570

8. 2-oxoglutarate synthase (rev), EC 1.2.7.3
   CO2 + Reduced ferredoxin + Succinyl-CoA ⇌ 2-Oxoglutarate + CoA + Oxidized ferredoxin + H+  (cytoplasm)
   Genes: JCM14110_RS05830 or JCM14110_RS05820 or JCM14110_RS03320 or JCM14110_RS05825 or JCM14110_RS05835

9. Fumarase, EC 4.2.1.2
   Fumarate + H2O ⇌ L-malate  (cytoplasm)
   Genes: JCM14110_RS05025

10. Malate Dehydrogenase, EC 1.1.1.299, 1.1.1.37
   L-malate + NAD+ ⇌ H+ + NADH + Oxaloacetate  (cytoplasm)
   Genes: JCM14110_RS09090

11. phosphoenolpyruvate carboxykinase, EC 4.1.1.49
   ATP + Oxaloacetate ⇌ ADP + CO2 + Phosphoenolpyruvate  (cytoplasm)
   Genes: JCM14110_RS07295

Genes: JCM14110_RS01865, JCM14110_RS01860, JCM14110_RS05025, JCM14110_RS09090, JCM14110_RS05830, JCM14110_RS05820, JCM14110_RS03320, JCM14110_RS05825, JCM14110_RS05835, JCM14110_RS07295, JCM14110_RS11175, JCM14110_RS01570

Subsystem: Citric acid cycle